One subsystem of TBhypo680_SEED_model (celawson87/reverseEcology), a genome-scale metabolic model of an organism or community that the file does not name: 12 reactions and 3 genes.
The model file names no subsystems; reactions are grouped by the subsystem or pathway that their identifiers have in BiGG, VMH, KEGG or MetaCyc, so a group may be only a fragment of its pathway.

1. L-Leucine:2-oxoglutarate aminotransferase, EC 2.6.1.6
   2-Oxoglutarate + L-Leucine ⇌ 4MOP + L-Glutamate  (cytosol_0)
   Genes: kb|g.261671.CDS.917

2. L-Isoleucine:2-oxoglutarate aminotransferase, EC 2.6.1.42
   2-Oxoglutarate + L-Isoleucine ⇌ 3MOP + L-Glutamate  (cytosol_0)
   Genes: kb|g.261671.CDS.917

3. L-Valine:2-oxoglutarate aminotransferase, EC 2.6.1.6
   2-Oxoglutarate + L-Valine ⇌ 3-Methyl-2-oxobutanoate + L-Glutamate  (cytosol_0)
   Genes: kb|g.261671.CDS.917

4. rxn07430, EC 1.2.4.4
   H+ + 3-Methyl-2-oxobutanoate + TPP → 2-Methyl-1-hydroxypropyl-TPP + CO2  (cytosol_0)
   Genes: kb|g.261671.CDS.587 and kb|g.261671.CDS.587

5. rxn07431, EC 1.2.4.4
   2-Methyl-1-hydroxypropyl-TPP + Lipoamide ⇌ S-(2-Methylpropionyl)-dihydrolipoamide + TPP  (cytosol_0)
   Genes: kb|g.261671.CDS.587 and kb|g.261671.CDS.587

6. rxn07435, EC 1.2.4.4
   Lipoamide + 2-Methyl-1-hydroxybutyl-TPP ⇌ S-(2-Methylbutanoyl)-dihydrolipoamide-E + TPP  (cytosol_0)
   Genes: kb|g.261671.CDS.587 and kb|g.261671.CDS.587

7. rxn07434, EC 1.2.4.4
   3MOP + H+ + TPP → CO2 + 2-Methyl-1-hydroxybutyl-TPP  (cytosol_0)
   Genes: kb|g.261671.CDS.587 and kb|g.261671.CDS.587

8. rxn07432, EC 1.2.4.4
   H+ + 4MOP + TPP → 3-Methyl-1-hydroxybutyl-TPP + CO2  (cytosol_0)
   Genes: kb|g.261671.CDS.587 and kb|g.261671.CDS.587

9. rxn07433, EC 1.2.4.4
   3-Methyl-1-hydroxybutyl-TPP + Lipoamide ⇌ S-(3-Methylbutanoyl)-dihydrolipoamide-E + TPP  (cytosol_0)
   Genes: kb|g.261671.CDS.587 and kb|g.261671.CDS.587

10. 3-methylbutanoyl-CoA:enzyme N6-(dihydrolipoyl)lysine, EC 2.3.1.168
   Isovaleryl-CoA + Dihydrolipoamide ⇌ S-(3-Methylbutanoyl)-dihydrolipoamide-E + CoA  (cytosol_0)
   Genes: kb|g.261671.CDS.111

11. (S)-2-methylbutanoyl-CoA:enzyme N6-(dihydrolipoyl)lysine, EC 2.3.1.168
   Dihydrolipoamide + 2-Methylbutyryl-CoA ⇌ CoA + S-(2-Methylbutanoyl)-dihydrolipoamide-E  (cytosol_0)
   Genes: kb|g.261671.CDS.111

12. 2-methylpropanoyl-CoA:enzyme N6-(dihydrolipoyl)lysine, EC 2.3.1.168
   Dihydrolipoamide + Isobutyryl-CoA ⇌ CoA + S-(2-Methylpropionyl)-dihydrolipoamide  (cytosol_0)
   Genes: kb|g.261671.CDS.111

Subsystem: Valine, leucine and isoleucine degradation